One subsystem of AGORA2 Escherichia coli KTE22, a genome-scale metabolic model of Escherichia coli KTE22, version 2.01: 29 reactions and 32 genes.

1. 4-amino-4-deoxychorismate synthase, EC 2.6.1.85
   chorismate + L-glutamine → 4-amino-4-deoxychorismate + L-glutamate  (cytosol)
   Genes: 1169341.3.1594_22.peg or 1169341.3.3414_21.peg

2. 4-aminobenzoate synthase, EC 4.1.3.38
   4-amino-4-deoxychorismate → 4-Aminobenzoate + H+ + Pyruvate  (cytosol)
   Genes: 1169341.3.847.peg

3. dihydropteroate synthase, EC 2.5.1.15
   2-Amino-4-hydroxy-6-hydroxymethyl-7,8-dihydropteridine + 4-Aminobenzoate → Dihydropteroate + H2O  (cytosol)
   Genes: (WP_000764750.1 or WEA_RS08535) or WP_000445244.1

4. dihydrofolate synthase, EC 6.3.2.12
   ATP + Dihydropteroate + L-glutamate → ADP + 7,8-Dihydrofolate + H+ + phosphate  (cytosol)
   Genes: 1169341.3.2201_11_19.peg

5. dihydrofolate reductase, EC 1.5.1.3
   7,8-Dihydrofolate + NADP+ ⇌ Folate + NADPH  (cytosol)
   Genes: WEA_RS17255 or (WP_000624375.1 or WEA_RS01415)

6. Dihydrofolate Reductase, EC 1.5.1.3
   7,8-Dihydrofolate + H+ + NADPH ⇌ NADP+ + 5,6,7,8-Tetrahydrofolate  (cytosol)
   Genes: 1169341.3.4744_12.peg

7. 5-Formyltetrahydrofolate:L-glutamate N-formiminotransferase
   5-formyltetrahydrofolate(2-) + L-glutamate ⇌ H+ + N-Formyl-L-glutamate + 5,6,7,8-Tetrahydrofolate  (cytosol)
   Genes: WEA_RS08020 or WP_000004421.1

8. TetrahydrofolateL-glutamate gamma-ligase (ADP-forming), EC 6.3.2.17
   ATP + L-glutamate + 5,6,7,8-Tetrahydrofolate → ADP + H+ + phosphate + Tetrahydrofolyl-[Glu](2)  (cytosol)
   Genes: 1169341.3.2201_11_19.peg

9. Glutamate formiminotransferase (EC 2.1.2.5) @ Glutamate formyltransferase
   5-Formiminotetrahydrofolate + L-glutamate ⇌ N-Formimidoyl-L-glutamate + H+ + 5,6,7,8-Tetrahydrofolate  (cytosol)
   Genes: WP_000004421.1 or WEA_RS08020

10. Glycine Cleavage System, EC 2.1.2.10
   Glycine + NAD+ + 5,6,7,8-Tetrahydrofolate → CO2 + 5,10-Methylenetetrahydrofolate + NADH + Ammonium  (cytosol)
   Genes: WP_001028626.1 or WEA_RS12425

11. methylenetetrahydrofolate reductase NADPH2, EC 1.5.1.20
   5-Methyltetrahydrofolate + NADP+ ⇌ 2 H+ + 5,10-Methylenetetrahydrofolate + NADPH  (cytosol)
   Genes: WEA_RS04540 or WP_000007515.1

12. Methylenetetrahydrofolate Dehydrogenase (NADP), EC 1.5.1.5
   5,10-Methylenetetrahydrofolate + NADP+ ⇌ 5,10-Methenyltetrahydrofolate + NADPH  (cytosol)
   Genes: WEA_RS22200 and WEA_RS22200

13. aminomethyltransferase
   5-formyltetrahydrofolate(2-) + H+ ⇌ H2O + 5,10-Methenyltetrahydrofolate  (cytosol)
   Genes: WEA_RS12425 or WP_001028626.1

14. Methenyltetrahydrofolate Cyclohydrolase, EC 3.5.4.9
   H2O + 5,10-Methenyltetrahydrofolate ⇌ 10-Formyltetrahydrofolate + H+  (cytosol)
   Genes: WEA_RS22200 and WEA_RS22200

15. Folylpolyglutamate Synthetase (10Fthf), EC 6.3.2.17
   10-Formyltetrahydrofolate + ATP + 4 L-glutamate → 10-formyltetrahydrofolate-[Glu](5) + ADP + 3 H2O + H+ + phosphate  (cytosol)
   Genes: WEA_RS13430 and WEA_RS13430

16. formyltetrahydrofolate deformylase, EC 3.5.1.10
   10-Formyltetrahydrofolate + H2O → Formate + H+ + 5,6,7,8-Tetrahydrofolate  (cytosol)
   Genes: WEA_RS18835 or WP_000555849.1

17. rxn03005
   N2-Formyl-N1-(5-phospho-D-ribosyl)glycinamide + 2 H+ + 5,6,7,8-Tetrahydrofolate ⇌ N1-(5-Phospho-D-ribosyl)glycinamide + H2O + 5,10-Methenyltetrahydrofolate  (cytosol)
   Genes: WEA_RS12425 or WP_001028626.1

18. dihydropteroate synthase, EC 2.5.1.15
   2-Amino-4-hydroxy-6-hydroxymethyl-7,8-dihydropteridine diphosphate + 4-Aminobenzoate → Dihydropteroate + Diphosphate  (cytosol)
   Genes: 1169341.3.3235.peg

19. alkaline phosphatase (Dihydroneopterin), EC 3.1.3.1
   7,8-dihydroneopterin 3-triphosphate(4-) + 3 H2O → Dihydroneopterin + 2 H+ + 3 phosphate  (cytosol)
   Genes: WP_000814404.1 or WEA_RS22920

20. dihydroneopterin aldolase, EC 4.1.2.25
   Dihydroneopterin → 2-Amino-4-hydroxy-6-hydroxymethyl-7,8-dihydropteridine + glycolaldehyde  (cytosol)
   Genes: 1169341.3.3125_7.peg

21. 2-amino-4-hydroxy-6-hydroxymethyldihydropteridine diphosphokinase, EC 2.7.6.3
   2-Amino-4-hydroxy-6-hydroxymethyl-7,8-dihydropteridine + ATP → 2-Amino-4-hydroxy-6-hydroxymethyl-7,8-dihydropteridine diphosphate + AMP + H+  (cytosol)
   Genes: 1169341.3.4846.peg

22. Meso-diaminopimelate D-dehydrogenase, EC 1.4.1.16
   meso-2,6-Diaminoheptanedioate + H2O + NADP+ ⇌ H+ + L-2-Amino-6-oxopimelate + NADPH + Ammonium  (cytosol)
   Genes: 1169341.3.2810.peg

23. Dihydroneopterin triphosphate pyrophosphatase, EC 3.6.1.-
   7,8-dihydroneopterin 3-triphosphate(4-) + H2O → Dihydroneopterin monophosphate + H+ + Diphosphate  (cytosol)

24. Dihydroneopterin monophosphate dephosphorylase, EC 3.6.1.-
   Dihydroneopterin monophosphate + H2O → Dihydroneopterin + phosphate  (cytosol)

25. 5-Formethyltetrahydrofolate Cyclo-Ligase, EC 6.3.3.2
   5-formyltetrahydrofolate(2-) + ATP → ADP + 5,10-Methenyltetrahydrofolate + phosphate  (cytosol)
   Genes: WEA_RS10230 or WP_000192752.1

26. GTP 7, 8-8, 9-Dihydrolase, EC 3.5.4.16
   GTP + H2O → Formamidopyrimidine nucleoside triphosphate  (cytosol)
   Genes: WEA_RS14215 or (WP_001065732.1 or WEA_RS05945)

27. Formamidopyrimidine Nucleoside Triphosphate 7, 8-8, 9-Dihydrolase, EC 3.5.4.16
   Formamidopyrimidine nucleoside triphosphate + H2O → 2,5-Diaminopyrimidine nucleoside triphosphate + Formate + H+  (cytosol)
   Genes: WEA_RS14215 or (WEA_RS05945 or WP_001065732.1)

28. GTP 7, 8-8, 9-Dihydrolase, EC 3.5.4.16
   2,5-Diaminopyrimidine nucleoside triphosphate → 2,5-Diamino-6-(5-triphosphoryl-3,4-trihydroxy-2-oxopentyl)- amino-4-oxopyrimidine  (cytosol)
   Genes: WEA_RS14215 or (WP_001065732.1 or WEA_RS05945)

29. 2-Amino-4-Hydroxy-6- (Erythro-1, 2, 3-Trihydroxypropyl) Dihydropteridine Triphosphate 7, 8-8, 9-Dihydrolase, EC 3.5.4.16
   7,8-dihydroneopterin 3-triphosphate(4-) + H2O → 2,5-Diamino-6-(5-triphosphoryl-3,4-trihydroxy-2-oxopentyl)- amino-4-oxopyrimidine  (cytosol)
   Genes: WEA_RS14215 or (WEA_RS05945 or WP_001065732.1)

Genes: WEA_RS08020, WP_000004421.1, 1169341.3.847.peg, 1169341.3.1594_22.peg, 1169341.3.3414_21.peg, WP_000814404.1, WEA_RS22920, 1169341.3.2810.peg, WEA_RS17255, WP_000624375.1, WEA_RS01415, 1169341.3.4744_12.peg, 1169341.3.2201_11_19.peg, 1169341.3.3125_7.peg, WP_000764750.1, WEA_RS08535, WP_000445244.1, 1169341.3.3235.peg, WEA_RS12425, WP_001028626.1, WEA_RS13430, WEA_RS10230, WP_000192752.1, WEA_RS18835, WP_000555849.1, 1169341.3.4846.peg, WEA_RS04540, WP_000007515.1, WEA_RS22200, WEA_RS14215, WP_001065732.1, WEA_RS05945

Subsystem: Folate metabolism